Cardiolipin Biosynthesis CL(14:0/17:0/i-24:0/25:0) (SMP0200510)

Organism: Homo sapiens
Category: Metabolic

Description:
Cardiolipin (CL) is an important component of the inner mitochondrial membrane where it constitutes about 20% of the total lipid composition. It is essential for the optimal function of numerous enzymes that are involved in mitochondrial energy metabolism (Wikipedia). Cardiolipin biosynthesis occurs mainly in the mitochondria, but there also exists an alternative synthesis route for CDP-diacylglycerol that takes place in the endoplasmic reticulum. This second route may supplement this pathway. All membrane-localized enzymes are coloured dark green in the image. First, dihydroxyacetone phosphate (or glycerone phosphate) from glycolysis is used by the cytosolic enzyme glycerol-3-phosphate dehydrogenase [NAD(+)] to synthesize sn-glycerol 3-phosphate. Second, the mitochondrial outer membrane enzyme glycerol-3-phosphate acyltransferase esterifies an acyl-group to the sn-1 position of sn-glycerol 3-phosphate to form 1-acyl-sn-glycerol 3-phosphate (lysophosphatidic acid or LPA). Third, the enzyme 1-acyl-sn-glycerol-3-phosphate acyltransferase converts LPA into phosphatidic acid (PA or 1,2-diacyl-sn-glycerol 3-phosphate) by esterifying an acyl-group to the sn-2 position of the glycerol backbone. PA is then transferred to the inner mitochondrial membrane to continue cardiolipin synthesis. Fourth, magnesium-dependent phosphatidate cytidylyltransferase catalyzes the conversion of PA into CDP-diacylglycerol. Fifth, CDP-diacylglycerol--glycerol-3-phosphate 3-phosphatidyltransferase synthesizes phosphatidylglycerophosphate (PGP). Sixth, phosphatidylglycerophosphatase and protein-tyrosine phosphatase dephosphorylates PGP to form phosphatidylglycerol (PG). Last, cardiolipin synthase catalyzes the synthesis of cardiolipin by transferring a phosphatidyl group from a second CDP-diacylglycerol to PG. It requires a divalent metal cation cofactor.

References:
PMID 16678169, PMID 21173190, PMID 22409430, PMID 16460752, PMID 24549054, PMID 7772607, PMID 14702039, PMID 17974005